Reactions with no subsystem in an organism or community that the file does not name (part 12 of 112)
Subsystem of pcSecKmarx (edkerk/pcSecYeastSpecies), a genome-scale metabolic model of an organism or community that the file does not name. It holds 17112 reactions and 738 genes.

- 691 ATP + 691 H2O + KLMA 10192 subunit -> 691 H+ + 691 ADP + 691 phosphate + 43 L-glycine + 33 L-serine + 35 L-glutamate + 13 L-glutamine + 31 L-aspartate + 42 L-alanine + 25 L-asparagine + 14 L-arginine + 26 L-threonine + 9 L-cysteine + 7 L-tryptophan + 12 L-methionine + 51 L-leucine + 36 L-valine + 38 L-isoleucine + 33 L-lysine + 28 L-proline + 19 L-histidine + 18 L-phenylalanine + 20 L-tyrosine in the cytoplasm. r_KLMA_10192_subunit_degradation, no gene assigned.
- 691 ATP + 1382 H2O + 691 GTP + 22 Val-tRNA(Val) + 21 Ile-tRNA(Ile) + 42 Leu-tRNA(Leu) + 7 Trp-tRNA(Trp) + 7 Met-tRNA(Met) + 9 His-tRNA(His) + 19 Tyr-tRNA(Tyr) + 19 Ala-tRNA(Ala) + 20 Asn-tRNA(Asn) + 10 Gln-tRNA(Gln) + 13 Gly-tRNA(Gly) + 32 Lys-tRNA(Lys) + 28 Phe-tRNA(Phe) + 10 Pro-tRNA(Pro) + 23 Ser-tRNA(Ser) + 21 Thr-tRNA(Thr) + 12 Asp-tRNA(Asp) + 15 s_0428 + 15 s_0748 -> 1382 H+ + 691 ADP + 1382 phosphate + 691 GDP + 22 tRNA(Val), cytoplasmic + 21 tRNA(Ile), cytoplasmic + 42 tRNA(Leu), cytoplasmic + 7 tRNA(Trp), cytoplasmic + 7 tRNA(Met), cytoplasmic + 9 tRNA(His), cytoplasmic + 19 tRNA(Tyr), cytoplasmic + 19 tRNA(Ala), cytoplasmic + 20 tRNA(Asn), cytoplasmic + 10 tRNA(Gln), cytoplasmic + 13 tRNA(Gly), cytoplasmic + 32 tRNA(Lys), cytoplasmic + 28 tRNA(Phe), cytoplasmic + 10 tRNA(Pro), cytoplasmic + 23 tRNA(Ser), cytoplasmic + 21 tRNA(Thr), cytoplasmic + 12 tRNA(Asp), cytoplasmic + KLMA 10196 peptide + 15 s_1583 + 15 s_1591 in the cytoplasm. r_KLMA_10196_peptide_translation, no gene assigned.
- KLMA 10196 peptide -> KLMA 10196 translocate 1 in the cytoplasm. KLMA_10196_Post_translation_PSTA_sec_RAC_complex, no gene assigned.
- ATP + H2O + KLMA 10196 translocate 1 -> H+ + ADP + phosphate + KLMA 10196 translocate 2 in the cytoplasm. KLMA_10196_Post_translation_PSTA_sec_Ssa1_Ydj1_Snl1_complex, no gene assigned.
- KLMA 10196 translocate 2 -> KLMA 10196 translocate 3 in the cytoplasm. KLMA_10196_Post_translation_PSTA_sec_SEC61SEC63C_complex, no gene assigned.
- 1115 ATP + 2230 H2O + 1115 GTP + 25 Val-tRNA(Val) + 21 Ile-tRNA(Ile) + 34 Leu-tRNA(Leu) + 8 Trp-tRNA(Trp) + 6 Met-tRNA(Met) + 12 Cys-tRNA(Cys) + 2 His-tRNA(His) + 16 Tyr-tRNA(Tyr) + 49 Ala-tRNA(Ala) + 26 Asn-tRNA(Asn) + 27 Gln-tRNA(Gln) + 33 Gly-tRNA(Gly) + 28 Lys-tRNA(Lys) + 29 Phe-tRNA(Phe) + 23 Pro-tRNA(Pro) + 84 Ser-tRNA(Ser) + 77 Thr-tRNA(Thr) + 36 Asp-tRNA(Asp) + 4 s_0428 + 17 s_0748 -> 2230 H+ + 1115 ADP + 2230 phosphate + 1115 GDP + 25 tRNA(Val), cytoplasmic + 21 tRNA(Ile), cytoplasmic + 34 tRNA(Leu), cytoplasmic + 8 tRNA(Trp), cytoplasmic + 6 tRNA(Met), cytoplasmic + 12 tRNA(Cys), cytoplasmic + 2 tRNA(His), cytoplasmic + 16 tRNA(Tyr), cytoplasmic + 49 tRNA(Ala), cytoplasmic + 26 tRNA(Asn), cytoplasmic + 27 tRNA(Gln), cytoplasmic + 33 tRNA(Gly), cytoplasmic + 28 tRNA(Lys), cytoplasmic + 29 tRNA(Phe), cytoplasmic + 23 tRNA(Pro), cytoplasmic + 84 tRNA(Ser), cytoplasmic + 77 tRNA(Thr), cytoplasmic + 36 tRNA(Asp), cytoplasmic + KLMA 10216 peptide + 4 s_1583 + 17 s_1591 in the cytoplasm. r_KLMA_10216_peptide_translation, no gene assigned.
- KLMA 10216 peptide -> KLMA 10216 translocate 1 in the cytoplasm. KLMA_10216 signal peptide recognition, no gene assigned.
- KLMA 10216 translocate 1 -> KLMA 10216 translocate 2 in the cytoplasm. KLMA_10216 signal peptide recognition, no gene assigned.
- 2 H2O + 2 GTP + KLMA 10216 translocate 2 -> H+ + 2 phosphate + 2 GDP + KLMA 10216 translocate 3 in the cytoplasm. Biding of KLMA_10216-SRPC-SRC to the translocator SEC61C SRCPC and SRC dissociation, no gene assigned.
- 2 H2O + 2 GTP + KLMA 10216 translocate 2 -> H+ + 2 phosphate + 2 GDP + KLMA 10216 translocate 3 in the cytoplasm. Biding of KLMA_10216-SRPC-SRC to the translocator SEC61C alternative SRCPC and SRC dissociation, no gene assigned.
- 787 ATP + 1574 H2O + 787 GTP + 29 Val-tRNA(Val) + 22 Ile-tRNA(Ile) + 41 Leu-tRNA(Leu) + 3 Trp-tRNA(Trp) + 6 Met-tRNA(Met) + 2 Cys-tRNA(Cys) + 8 His-tRNA(His) + 14 Tyr-tRNA(Tyr) + 34 Ala-tRNA(Ala) + 18 Asn-tRNA(Asn) + 14 Gln-tRNA(Gln) + 28 Gly-tRNA(Gly) + 35 Lys-tRNA(Lys) + 16 Phe-tRNA(Phe) + 17 Pro-tRNA(Pro) + 27 Ser-tRNA(Ser) + 23 Thr-tRNA(Thr) + 21 Asp-tRNA(Asp) + 9 s_0428 + 26 s_0748 -> 1574 H+ + 787 ADP + 1574 phosphate + 787 GDP + 29 tRNA(Val), cytoplasmic + 22 tRNA(Ile), cytoplasmic + 41 tRNA(Leu), cytoplasmic + 3 tRNA(Trp), cytoplasmic + 6 tRNA(Met), cytoplasmic + 2 tRNA(Cys), cytoplasmic + 8 tRNA(His), cytoplasmic + 14 tRNA(Tyr), cytoplasmic + 34 tRNA(Ala), cytoplasmic + 18 tRNA(Asn), cytoplasmic + 14 tRNA(Gln), cytoplasmic + 28 tRNA(Gly), cytoplasmic + 35 tRNA(Lys), cytoplasmic + 16 tRNA(Phe), cytoplasmic + 17 tRNA(Pro), cytoplasmic + 27 tRNA(Ser), cytoplasmic + 23 tRNA(Thr), cytoplasmic + 21 tRNA(Asp), cytoplasmic + KLMA 10220 peptide + 9 s_1583 + 26 s_1591 in the cytoplasm. r_KLMA_10220_peptide_translation, no gene assigned.
- KLMA 10220 peptide -> KLMA 10220 folding in the cytoplasm. KLMA_10220 folding into c, no gene assigned.
- KLMA 10220 folding -> r 0638 complex in the cytoplasm. r_0638_complex_formation, no gene assigned.
- KLMA 10220 folding -> KLMA 10220 misfolding in the cytoplasm. KLMA_10220 Misfolding, no gene assigned.
- KLMA 10220 misfolding -> KLMA 10220 subunit in the cytoplasm. KLMA_10220 Misfolding, no gene assigned.
- 509 ATP + 509 H2O + KLMA 10220 subunit -> 509 H+ + 509 ADP + 509 phosphate + 28 L-glycine + 27 L-serine + 26 L-glutamate + 14 L-glutamine + 21 L-aspartate + 34 L-alanine + 18 L-asparagine + 9 L-arginine + 23 L-threonine + 2 L-cysteine + 3 L-tryptophan + 6 L-methionine + 41 L-leucine + 29 L-valine + 22 L-isoleucine + 35 L-lysine + 17 L-proline + 8 L-histidine + 16 L-phenylalanine + 14 L-tyrosine in the cytoplasm. r_KLMA_10220_subunit_degradation, no gene assigned.
- 1087 ATP + 2174 H2O + 1087 GTP + 41 Val-tRNA(Val) + 36 Ile-tRNA(Ile) + 60 Leu-tRNA(Leu) + 3 Trp-tRNA(Trp) + 13 Met-tRNA(Met) + 4 Cys-tRNA(Cys) + 9 His-tRNA(His) + 19 Tyr-tRNA(Tyr) + 35 Ala-tRNA(Ala) + 17 Asn-tRNA(Asn) + 27 Gln-tRNA(Gln) + 35 Gly-tRNA(Gly) + 52 Lys-tRNA(Lys) + 20 Phe-tRNA(Phe) + 23 Pro-tRNA(Pro) + 33 Ser-tRNA(Ser) + 22 Thr-tRNA(Thr) + 39 Asp-tRNA(Asp) + 22 s_0428 + 33 s_0748 -> 2174 H+ + 1087 ADP + 2174 phosphate + 1087 GDP + 41 tRNA(Val), cytoplasmic + 36 tRNA(Ile), cytoplasmic + 60 tRNA(Leu), cytoplasmic + 3 tRNA(Trp), cytoplasmic + 13 tRNA(Met), cytoplasmic + 4 tRNA(Cys), cytoplasmic + 9 tRNA(His), cytoplasmic + 19 tRNA(Tyr), cytoplasmic + 35 tRNA(Ala), cytoplasmic + 17 tRNA(Asn), cytoplasmic + 27 tRNA(Gln), cytoplasmic + 35 tRNA(Gly), cytoplasmic + 52 tRNA(Lys), cytoplasmic + 20 tRNA(Phe), cytoplasmic + 23 tRNA(Pro), cytoplasmic + 33 tRNA(Ser), cytoplasmic + 22 tRNA(Thr), cytoplasmic + 39 tRNA(Asp), cytoplasmic + KLMA 10222 peptide + 22 s_1583 + 33 s_1591 in the cytoplasm. r_KLMA_10222_peptide_translation, no gene assigned.
- 1211 ATP + 2422 H2O + 1211 GTP + 42 Val-tRNA(Val) + 41 Ile-tRNA(Ile) + 62 Leu-tRNA(Leu) + 13 Trp-tRNA(Trp) + 17 Met-tRNA(Met) + 3 Cys-tRNA(Cys) + 16 His-tRNA(His) + 22 Tyr-tRNA(Tyr) + 40 Ala-tRNA(Ala) + 28 Asn-tRNA(Asn) + 17 Gln-tRNA(Gln) + 49 Gly-tRNA(Gly) + 32 Lys-tRNA(Lys) + 21 Phe-tRNA(Phe) + 32 Pro-tRNA(Pro) + 52 Ser-tRNA(Ser) + 30 Thr-tRNA(Thr) + 31 Asp-tRNA(Asp) + 21 s_0428 + 36 s_0748 -> 2422 H+ + 1211 ADP + 2422 phosphate + 1211 GDP + 42 tRNA(Val), cytoplasmic + 41 tRNA(Ile), cytoplasmic + 62 tRNA(Leu), cytoplasmic + 13 tRNA(Trp), cytoplasmic + 17 tRNA(Met), cytoplasmic + 3 tRNA(Cys), cytoplasmic + 16 tRNA(His), cytoplasmic + 22 tRNA(Tyr), cytoplasmic + 40 tRNA(Ala), cytoplasmic + 28 tRNA(Asn), cytoplasmic + 17 tRNA(Gln), cytoplasmic + 49 tRNA(Gly), cytoplasmic + 32 tRNA(Lys), cytoplasmic + 21 tRNA(Phe), cytoplasmic + 32 tRNA(Pro), cytoplasmic + 52 tRNA(Ser), cytoplasmic + 30 tRNA(Thr), cytoplasmic + 31 tRNA(Asp), cytoplasmic + KLMA 10231 peptide + 21 s_1583 + 36 s_1591 in the cytoplasm. r_KLMA_10231_peptide_translation, no gene assigned.
- KLMA 10231 peptide -> KLMA 10231 translocate 1 in the cytoplasm. KLMA_10231 signal peptide recognition, no gene assigned.
- KLMA 10231 translocate 1 -> KLMA 10231 translocate 2 in the cytoplasm. KLMA_10231 signal peptide recognition, no gene assigned.
- 2 H2O + 2 GTP + KLMA 10231 translocate 2 -> H+ + 2 phosphate + 2 GDP + KLMA 10231 translocate 3 in the cytoplasm. Biding of KLMA_10231-SRPC-SRC to the translocator SEC61C SRCPC and SRC dissociation, no gene assigned.
- 2 H2O + 2 GTP + KLMA 10231 translocate 2 -> H+ + 2 phosphate + 2 GDP + KLMA 10231 translocate 3 in the cytoplasm. Biding of KLMA_10231-SRPC-SRC to the translocator SEC61C alternative SRCPC and SRC dissociation, no gene assigned.
- 865 ATP + 1730 H2O + 865 GTP + 28 Val-tRNA(Val) + 19 Ile-tRNA(Ile) + 41 Leu-tRNA(Leu) + 16 Trp-tRNA(Trp) + 9 Met-tRNA(Met) + 7 Cys-tRNA(Cys) + 11 His-tRNA(His) + 26 Tyr-tRNA(Tyr) + 19 Ala-tRNA(Ala) + 30 Asn-tRNA(Asn) + 25 Gln-tRNA(Gln) + 35 Gly-tRNA(Gly) + 21 Lys-tRNA(Lys) + 16 Phe-tRNA(Phe) + 15 Pro-tRNA(Pro) + 24 Ser-tRNA(Ser) + 19 Thr-tRNA(Thr) + 39 Asp-tRNA(Asp) + 11 s_0428 + 21 s_0748 -> 1730 H+ + 865 ADP + 1730 phosphate + 865 GDP + 28 tRNA(Val), cytoplasmic + 19 tRNA(Ile), cytoplasmic + 41 tRNA(Leu), cytoplasmic + 16 tRNA(Trp), cytoplasmic + 9 tRNA(Met), cytoplasmic + 7 tRNA(Cys), cytoplasmic + 11 tRNA(His), cytoplasmic + 26 tRNA(Tyr), cytoplasmic + 19 tRNA(Ala), cytoplasmic + 30 tRNA(Asn), cytoplasmic + 25 tRNA(Gln), cytoplasmic + 35 tRNA(Gly), cytoplasmic + 21 tRNA(Lys), cytoplasmic + 16 tRNA(Phe), cytoplasmic + 15 tRNA(Pro), cytoplasmic + 24 tRNA(Ser), cytoplasmic + 19 tRNA(Thr), cytoplasmic + 39 tRNA(Asp), cytoplasmic + KLMA 10234 peptide + 11 s_1583 + 21 s_1591 in the cytoplasm. r_KLMA_10234_peptide_translation, no gene assigned.
- KLMA 10234 peptide -> KLMA 10234 translocate 1 in the cytoplasm. KLMA_10234 signal peptide recognition, no gene assigned.
- KLMA 10234 translocate 1 -> KLMA 10234 translocate 2 in the cytoplasm. KLMA_10234 signal peptide recognition, no gene assigned.
- 2 H2O + 2 GTP + KLMA 10234 translocate 2 -> H+ + 2 phosphate + 2 GDP + KLMA 10234 translocate 3 in the cytoplasm. Biding of KLMA_10234-SRPC-SRC to the translocator SEC61C SRCPC and SRC dissociation, no gene assigned.
- 2 H2O + 2 GTP + KLMA 10234 translocate 2 -> H+ + 2 phosphate + 2 GDP + KLMA 10234 translocate 3 in the cytoplasm. Biding of KLMA_10234-SRPC-SRC to the translocator SEC61C alternative SRCPC and SRC dissociation, no gene assigned.
- 555 ATP + 1110 H2O + 555 GTP + 18 Val-tRNA(Val) + 14 Ile-tRNA(Ile) + 36 Leu-tRNA(Leu) + 2 Trp-tRNA(Trp) + 10 Met-tRNA(Met) + 8 Cys-tRNA(Cys) + 4 His-tRNA(His) + 11 Tyr-tRNA(Tyr) + 11 Ala-tRNA(Ala) + 9 Asn-tRNA(Asn) + 12 Gln-tRNA(Gln) + 16 Gly-tRNA(Gly) + 27 Lys-tRNA(Lys) + 11 Phe-tRNA(Phe) + 11 Pro-tRNA(Pro) + 13 Ser-tRNA(Ser) + 14 Thr-tRNA(Thr) + 17 Asp-tRNA(Asp) + 10 s_0428 + 23 s_0748 -> 1110 H+ + 555 ADP + 1110 phosphate + 555 GDP + 18 tRNA(Val), cytoplasmic + 14 tRNA(Ile), cytoplasmic + 36 tRNA(Leu), cytoplasmic + 2 tRNA(Trp), cytoplasmic + 10 tRNA(Met), cytoplasmic + 8 tRNA(Cys), cytoplasmic + 4 tRNA(His), cytoplasmic + 11 tRNA(Tyr), cytoplasmic + 11 tRNA(Ala), cytoplasmic + 9 tRNA(Asn), cytoplasmic + 12 tRNA(Gln), cytoplasmic + 16 tRNA(Gly), cytoplasmic + 27 tRNA(Lys), cytoplasmic + 11 tRNA(Phe), cytoplasmic + 11 tRNA(Pro), cytoplasmic + 13 tRNA(Ser), cytoplasmic + 14 tRNA(Thr), cytoplasmic + 17 tRNA(Asp), cytoplasmic + KLMA 10243 peptide + 10 s_1583 + 23 s_1591 in the cytoplasm. r_KLMA_10243_peptide_translation, no gene assigned.
- KLMA 10243 peptide -> KLMA 10243 folding in the cytoplasm. KLMA_10243 folding into c, no gene assigned.
- KLMA 10243 folding -> r 1029 fwd complex in the cytoplasm. r_1029_fwd_complex_formation, no gene assigned.
- KLMA 10243 folding -> r 1029 rvs complex in the cytoplasm. r_1029_rvs_complex_formation, no gene assigned.
- KLMA 10243 folding -> r 1036 complex in the cytoplasm. r_1036_complex_formation, no gene assigned.
- KLMA 10243 folding -> KLMA 10243 misfolding in the cytoplasm. KLMA_10243 Misfolding, no gene assigned.
- KLMA 10243 misfolding -> KLMA 10243 subunit in the cytoplasm. KLMA_10243 Misfolding, no gene assigned.
- 358 ATP + 358 H2O + KLMA 10243 subunit -> 358 H+ + 358 ADP + 358 phosphate + 16 L-glycine + 13 L-serine + 23 L-glutamate + 12 L-glutamine + 17 L-aspartate + 11 L-alanine + 9 L-asparagine + 10 L-arginine + 14 L-threonine + 8 L-cysteine + 2 L-tryptophan + 10 L-methionine + 36 L-leucine + 18 L-valine + 14 L-isoleucine + 27 L-lysine + 11 L-proline + 4 L-histidine + 11 L-phenylalanine + 11 L-tyrosine in the cytoplasm. r_KLMA_10243_subunit_degradation, no gene assigned.
- 957 ATP + 1914 H2O + 957 GTP + 33 Val-tRNA(Val) + 26 Ile-tRNA(Ile) + 46 Leu-tRNA(Leu) + 17 Trp-tRNA(Trp) + 15 Met-tRNA(Met) + 3 Cys-tRNA(Cys) + 23 His-tRNA(His) + 23 Tyr-tRNA(Tyr) + 39 Ala-tRNA(Ala) + 24 Asn-tRNA(Asn) + 17 Gln-tRNA(Gln) + 32 Gly-tRNA(Gly) + 29 Lys-tRNA(Lys) + 22 Phe-tRNA(Phe) + 16 Pro-tRNA(Pro) + 28 Ser-tRNA(Ser) + 16 Thr-tRNA(Thr) + 27 Asp-tRNA(Asp) + 25 s_0428 + 17 s_0748 -> 1914 H+ + 957 ADP + 1914 phosphate + 957 GDP + 33 tRNA(Val), cytoplasmic + 26 tRNA(Ile), cytoplasmic + 46 tRNA(Leu), cytoplasmic + 17 tRNA(Trp), cytoplasmic + 15 tRNA(Met), cytoplasmic + 3 tRNA(Cys), cytoplasmic + 23 tRNA(His), cytoplasmic + 23 tRNA(Tyr), cytoplasmic + 39 tRNA(Ala), cytoplasmic + 24 tRNA(Asn), cytoplasmic + 17 tRNA(Gln), cytoplasmic + 32 tRNA(Gly), cytoplasmic + 29 tRNA(Lys), cytoplasmic + 22 tRNA(Phe), cytoplasmic + 16 tRNA(Pro), cytoplasmic + 28 tRNA(Ser), cytoplasmic + 16 tRNA(Thr), cytoplasmic + 27 tRNA(Asp), cytoplasmic + KLMA 10244 peptide + 25 s_1583 + 17 s_1591 in the cytoplasm. r_KLMA_10244_peptide_translation, no gene assigned.
- KLMA 10244 peptide -> KLMA 10244 translocate 1 in the cytoplasm. KLMA_10244_Post_translation_PSTA_sec_RAC_complex, no gene assigned.
- ATP + H2O + KLMA 10244 translocate 1 -> H+ + ADP + phosphate + KLMA 10244 translocate 2 in the cytoplasm. KLMA_10244_Post_translation_PSTA_sec_Ssa1_Ydj1_Snl1_complex, no gene assigned.
- KLMA 10244 translocate 2 -> KLMA 10244 translocate 3 in the cytoplasm. KLMA_10244_Post_translation_PSTA_sec_SEC61SEC63C_complex, no gene assigned.
- 2353 ATP + 4706 H2O + 2353 GTP + 101 Val-tRNA(Val) + 72 Ile-tRNA(Ile) + 108 Leu-tRNA(Leu) + 8 Trp-tRNA(Trp) + 24 Met-tRNA(Met) + 11 Cys-tRNA(Cys) + 29 His-tRNA(His) + 33 Tyr-tRNA(Tyr) + 104 Ala-tRNA(Ala) + 40 Asn-tRNA(Asn) + 40 Gln-tRNA(Gln) + 93 Gly-tRNA(Gly) + 73 Lys-tRNA(Lys) + 44 Phe-tRNA(Phe) + 58 Pro-tRNA(Pro) + 67 Ser-tRNA(Ser) + 60 Thr-tRNA(Thr) + 81 Asp-tRNA(Asp) + 59 s_0428 + 71 s_0748 -> 4706 H+ + 2353 ADP + 4706 phosphate + 2353 GDP + 101 tRNA(Val), cytoplasmic + 72 tRNA(Ile), cytoplasmic + 108 tRNA(Leu), cytoplasmic + 8 tRNA(Trp), cytoplasmic + 24 tRNA(Met), cytoplasmic + 11 tRNA(Cys), cytoplasmic + 29 tRNA(His), cytoplasmic + 33 tRNA(Tyr), cytoplasmic + 104 tRNA(Ala), cytoplasmic + 40 tRNA(Asn), cytoplasmic + 40 tRNA(Gln), cytoplasmic + 93 tRNA(Gly), cytoplasmic + 73 tRNA(Lys), cytoplasmic + 44 tRNA(Phe), cytoplasmic + 58 tRNA(Pro), cytoplasmic + 67 tRNA(Ser), cytoplasmic + 60 tRNA(Thr), cytoplasmic + 81 tRNA(Asp), cytoplasmic + KLMA 10253 peptide + 59 s_1583 + 71 s_1591 in the cytoplasm. r_KLMA_10253_peptide_translation, no gene assigned.
- KLMA 10253 peptide -> KLMA 10253 folding in the cytoplasm. KLMA_10253 folding into c, no gene assigned.
- KLMA 10253 folding -> r 0039 complex in the cytoplasm. r_0039_complex_formation, no gene assigned.
- KLMA 10253 folding -> KLMA 10253 misfolding in the cytoplasm. KLMA_10253 Misfolding, no gene assigned.
- KLMA 10253 misfolding -> KLMA 10253 subunit in the cytoplasm. KLMA_10253 Misfolding, no gene assigned.
- 1527 ATP + 1527 H2O + KLMA 10253 subunit -> 1527 H+ + 1527 ADP + 1527 phosphate + 93 L-glycine + 67 L-serine + 71 L-glutamate + 40 L-glutamine + 81 L-aspartate + 104 L-alanine + 40 L-asparagine + 59 L-arginine + 60 L-threonine + 11 L-cysteine + 8 L-tryptophan + 24 L-methionine + 108 L-leucine + 101 L-valine + 72 L-isoleucine + 73 L-lysine + 58 L-proline + 29 L-histidine + 44 L-phenylalanine + 33 L-tyrosine in the cytoplasm. r_KLMA_10253_subunit_degradation, no gene assigned.
- 1055 ATP + 2110 H2O + 1055 GTP + 29 Val-tRNA(Val) + 51 Ile-tRNA(Ile) + 62 Leu-tRNA(Leu) + 7 Trp-tRNA(Trp) + 15 Met-tRNA(Met) + 12 Cys-tRNA(Cys) + 13 His-tRNA(His) + 12 Tyr-tRNA(Tyr) + 22 Ala-tRNA(Ala) + 25 Asn-tRNA(Asn) + 16 Gln-tRNA(Gln) + 22 Gly-tRNA(Gly) + 26 Lys-tRNA(Lys) + 26 Phe-tRNA(Phe) + 12 Pro-tRNA(Pro) + 57 Ser-tRNA(Ser) + 37 Thr-tRNA(Thr) + 25 Asp-tRNA(Asp) + 21 s_0428 + 37 s_0748 -> 2110 H+ + 1055 ADP + 2110 phosphate + 1055 GDP + 29 tRNA(Val), cytoplasmic + 51 tRNA(Ile), cytoplasmic + 62 tRNA(Leu), cytoplasmic + 7 tRNA(Trp), cytoplasmic + 15 tRNA(Met), cytoplasmic + 12 tRNA(Cys), cytoplasmic + 13 tRNA(His), cytoplasmic + 12 tRNA(Tyr), cytoplasmic + 22 tRNA(Ala), cytoplasmic + 25 tRNA(Asn), cytoplasmic + 16 tRNA(Gln), cytoplasmic + 22 tRNA(Gly), cytoplasmic + 26 tRNA(Lys), cytoplasmic + 26 tRNA(Phe), cytoplasmic + 12 tRNA(Pro), cytoplasmic + 57 tRNA(Ser), cytoplasmic + 37 tRNA(Thr), cytoplasmic + 25 tRNA(Asp), cytoplasmic + KLMA 10257 peptide + 21 s_1583 + 37 s_1591 in the cytoplasm. r_KLMA_10257_peptide_translation, no gene assigned.
- KLMA 10257 peptide -> KLMA 10257 translocate 1 in the cytoplasm. KLMA_10257 signal peptide recognition, no gene assigned.
- KLMA 10257 translocate 1 -> KLMA 10257 translocate 2 in the cytoplasm. KLMA_10257 signal peptide recognition, no gene assigned.
- 2 H2O + 2 GTP + KLMA 10257 translocate 2 -> H+ + 2 phosphate + 2 GDP + KLMA 10257 translocate 3 in the cytoplasm. Biding of KLMA_10257-SRPC-SRC to the translocator SEC61C SRCPC and SRC dissociation, no gene assigned.
- 2 H2O + 2 GTP + KLMA 10257 translocate 2 -> H+ + 2 phosphate + 2 GDP + KLMA 10257 translocate 3 in the cytoplasm. Biding of KLMA_10257-SRPC-SRC to the translocator SEC61C alternative SRCPC and SRC dissociation, no gene assigned.
- 1307 ATP + 2614 H2O + 1307 GTP + 28 Val-tRNA(Val) + 36 Ile-tRNA(Ile) + 56 Leu-tRNA(Leu) + 12 Trp-tRNA(Trp) + 15 Met-tRNA(Met) + 9 Cys-tRNA(Cys) + 4 His-tRNA(His) + 19 Tyr-tRNA(Tyr) + 43 Ala-tRNA(Ala) + 52 Asn-tRNA(Asn) + 21 Gln-tRNA(Gln) + 50 Gly-tRNA(Gly) + 31 Lys-tRNA(Lys) + 35 Phe-tRNA(Phe) + 28 Pro-tRNA(Pro) + 77 Ser-tRNA(Ser) + 46 Thr-tRNA(Thr) + 48 Asp-tRNA(Asp) + 21 s_0428 + 22 s_0748 -> 2614 H+ + 1307 ADP + 2614 phosphate + 1307 GDP + 28 tRNA(Val), cytoplasmic + 36 tRNA(Ile), cytoplasmic + 56 tRNA(Leu), cytoplasmic + 12 tRNA(Trp), cytoplasmic + 15 tRNA(Met), cytoplasmic + 9 tRNA(Cys), cytoplasmic + 4 tRNA(His), cytoplasmic + 19 tRNA(Tyr), cytoplasmic + 43 tRNA(Ala), cytoplasmic + 52 tRNA(Asn), cytoplasmic + 21 tRNA(Gln), cytoplasmic + 50 tRNA(Gly), cytoplasmic + 31 tRNA(Lys), cytoplasmic + 35 tRNA(Phe), cytoplasmic + 28 tRNA(Pro), cytoplasmic + 77 tRNA(Ser), cytoplasmic + 46 tRNA(Thr), cytoplasmic + 48 tRNA(Asp), cytoplasmic + KLMA 10260 peptide + 21 s_1583 + 22 s_1591 in the cytoplasm. r_KLMA_10260_peptide_translation, no gene assigned.
- KLMA 10260 peptide -> KLMA 10260 translocate 1 in the cytoplasm. KLMA_10260 signal peptide recognition, no gene assigned.
- KLMA 10260 translocate 1 -> KLMA 10260 translocate 2 in the cytoplasm. KLMA_10260 signal peptide recognition, no gene assigned.
- 2 H2O + 2 GTP + KLMA 10260 translocate 2 -> H+ + 2 phosphate + 2 GDP + KLMA 10260 translocate 3 in the cytoplasm. Biding of KLMA_10260-SRPC-SRC to the translocator SEC61C SRCPC and SRC dissociation, no gene assigned.
- 2 H2O + 2 GTP + KLMA 10260 translocate 2 -> H+ + 2 phosphate + 2 GDP + KLMA 10260 translocate 3 in the cytoplasm. Biding of KLMA_10260-SRPC-SRC to the translocator SEC61C alternative SRCPC and SRC dissociation, no gene assigned.
- 1039 ATP + 2078 H2O + 1039 GTP + 40 Val-tRNA(Val) + 33 Ile-tRNA(Ile) + 50 Leu-tRNA(Leu) + 4 Trp-tRNA(Trp) + 8 Met-tRNA(Met) + Cys-tRNA(Cys) + 10 His-tRNA(His) + 19 Tyr-tRNA(Tyr) + 40 Ala-tRNA(Ala) + 26 Asn-tRNA(Asn) + 16 Gln-tRNA(Gln) + 34 Gly-tRNA(Gly) + 43 Lys-tRNA(Lys) + 25 Phe-tRNA(Phe) + 24 Pro-tRNA(Pro) + 34 Ser-tRNA(Ser) + 38 Thr-tRNA(Thr) + 22 Asp-tRNA(Asp) + 20 s_0428 + 32 s_0748 -> 2078 H+ + 1039 ADP + 2078 phosphate + 1039 GDP + 40 tRNA(Val), cytoplasmic + 33 tRNA(Ile), cytoplasmic + 50 tRNA(Leu), cytoplasmic + 4 tRNA(Trp), cytoplasmic + 8 tRNA(Met), cytoplasmic + tRNA(Cys), cytoplasmic + 10 tRNA(His), cytoplasmic + 19 tRNA(Tyr), cytoplasmic + 40 tRNA(Ala), cytoplasmic + 26 tRNA(Asn), cytoplasmic + 16 tRNA(Gln), cytoplasmic + 34 tRNA(Gly), cytoplasmic + 43 tRNA(Lys), cytoplasmic + 25 tRNA(Phe), cytoplasmic + 24 tRNA(Pro), cytoplasmic + 34 tRNA(Ser), cytoplasmic + 38 tRNA(Thr), cytoplasmic + 22 tRNA(Asp), cytoplasmic + KLMA 10279 peptide + 20 s_1583 + 32 s_1591 in the cytoplasm. r_KLMA_10279_peptide_translation, no gene assigned.
- 1013 ATP + 2026 H2O + 1013 GTP + 36 Val-tRNA(Val) + 50 Ile-tRNA(Ile) + 75 Leu-tRNA(Leu) + 16 Trp-tRNA(Trp) + 8 Met-tRNA(Met) + 6 Cys-tRNA(Cys) + 18 His-tRNA(His) + 23 Tyr-tRNA(Tyr) + 19 Ala-tRNA(Ala) + 28 Asn-tRNA(Asn) + 13 Gln-tRNA(Gln) + 18 Gly-tRNA(Gly) + 19 Lys-tRNA(Lys) + 34 Phe-tRNA(Phe) + 25 Pro-tRNA(Pro) + 39 Ser-tRNA(Ser) + 31 Thr-tRNA(Thr) + 14 Asp-tRNA(Asp) + 12 s_0428 + 22 s_0748 -> 2026 H+ + 1013 ADP + 2026 phosphate + 1013 GDP + 36 tRNA(Val), cytoplasmic + 50 tRNA(Ile), cytoplasmic + 75 tRNA(Leu), cytoplasmic + 16 tRNA(Trp), cytoplasmic + 8 tRNA(Met), cytoplasmic + 6 tRNA(Cys), cytoplasmic + 18 tRNA(His), cytoplasmic + 23 tRNA(Tyr), cytoplasmic + 19 tRNA(Ala), cytoplasmic + 28 tRNA(Asn), cytoplasmic + 13 tRNA(Gln), cytoplasmic + 18 tRNA(Gly), cytoplasmic + 19 tRNA(Lys), cytoplasmic + 34 tRNA(Phe), cytoplasmic + 25 tRNA(Pro), cytoplasmic + 39 tRNA(Ser), cytoplasmic + 31 tRNA(Thr), cytoplasmic + 14 tRNA(Asp), cytoplasmic + KLMA 10289 peptide + 12 s_1583 + 22 s_1591 in the cytoplasm. r_KLMA_10289_peptide_translation, no gene assigned.
- KLMA 10289 peptide -> KLMA 10289 translocate 1 in the cytoplasm. KLMA_10289 signal peptide recognition, no gene assigned.
- KLMA 10289 translocate 1 -> KLMA 10289 translocate 2 in the cytoplasm. KLMA_10289 signal peptide recognition, no gene assigned.
- 2 H2O + 2 GTP + KLMA 10289 translocate 2 -> H+ + 2 phosphate + 2 GDP + KLMA 10289 translocate 3 in the cytoplasm. Biding of KLMA_10289-SRPC-SRC to the translocator SEC61C SRCPC and SRC dissociation, no gene assigned.
- 2 H2O + 2 GTP + KLMA 10289 translocate 2 -> H+ + 2 phosphate + 2 GDP + KLMA 10289 translocate 3 in the cytoplasm. Biding of KLMA_10289-SRPC-SRC to the translocator SEC61C alternative SRCPC and SRC dissociation, no gene assigned.
- 433 ATP + 866 H2O + 433 GTP + 15 Val-tRNA(Val) + 19 Ile-tRNA(Ile) + 17 Leu-tRNA(Leu) + 3 Trp-tRNA(Trp) + 5 Met-tRNA(Met) + 2 Cys-tRNA(Cys) + 4 His-tRNA(His) + 9 Tyr-tRNA(Tyr) + 13 Ala-tRNA(Ala) + 7 Asn-tRNA(Asn) + 11 Gln-tRNA(Gln) + 12 Gly-tRNA(Gly) + 18 Lys-tRNA(Lys) + 8 Phe-tRNA(Phe) + 9 Pro-tRNA(Pro) + 7 Ser-tRNA(Ser) + 12 Thr-tRNA(Thr) + 17 Asp-tRNA(Asp) + 10 s_0428 + 18 s_0748 -> 866 H+ + 433 ADP + 866 phosphate + 433 GDP + 15 tRNA(Val), cytoplasmic + 19 tRNA(Ile), cytoplasmic + 17 tRNA(Leu), cytoplasmic + 3 tRNA(Trp), cytoplasmic + 5 tRNA(Met), cytoplasmic + 2 tRNA(Cys), cytoplasmic + 4 tRNA(His), cytoplasmic + 9 tRNA(Tyr), cytoplasmic + 13 tRNA(Ala), cytoplasmic + 7 tRNA(Asn), cytoplasmic + 11 tRNA(Gln), cytoplasmic + 12 tRNA(Gly), cytoplasmic + 18 tRNA(Lys), cytoplasmic + 8 tRNA(Phe), cytoplasmic + 9 tRNA(Pro), cytoplasmic + 7 tRNA(Ser), cytoplasmic + 12 tRNA(Thr), cytoplasmic + 17 tRNA(Asp), cytoplasmic + KLMA 10294 peptide + 10 s_1583 + 18 s_1591 in the cytoplasm. r_KLMA_10294_peptide_translation, no gene assigned.
- KLMA 10294 peptide -> KLMA 10294 folding in the cytoplasm. KLMA_10294 folding into c, no gene assigned.
- KLMA 10294 folding -> r 0450 2 complex in the cytoplasm. r_0450_2_complex_formation, no gene assigned.
- KLMA 10294 folding -> r 0472 1 complex in the cytoplasm. r_0472_1_complex_formation, no gene assigned.
- KLMA 10294 folding -> r 0475 2 complex in the cytoplasm. r_0475_2_complex_formation, no gene assigned.
- KLMA 10294 folding -> r 0493 1 complex in the cytoplasm. r_0493_1_complex_formation, no gene assigned.
- KLMA 10294 folding -> KLMA 10294 misfolding in the cytoplasm. KLMA_10294 Misfolding, no gene assigned.
- KLMA 10294 misfolding -> KLMA 10294 subunit in the cytoplasm. KLMA_10294 Misfolding, no gene assigned.
- 279 ATP + 279 H2O + KLMA 10294 subunit -> 279 H+ + 279 ADP + 279 phosphate + 12 L-glycine + 7 L-serine + 18 L-glutamate + 11 L-glutamine + 17 L-aspartate + 13 L-alanine + 7 L-asparagine + 10 L-arginine + 12 L-threonine + 2 L-cysteine + 3 L-tryptophan + 5 L-methionine + 17 L-leucine + 15 L-valine + 19 L-isoleucine + 18 L-lysine + 9 L-proline + 4 L-histidine + 8 L-phenylalanine + 9 L-tyrosine in the cytoplasm. r_KLMA_10294_subunit_degradation, no gene assigned.
- 951 ATP + 1902 H2O + 951 GTP + 43 Val-tRNA(Val) + 44 Ile-tRNA(Ile) + 54 Leu-tRNA(Leu) + 11 Trp-tRNA(Trp) + 13 Met-tRNA(Met) + 12 Cys-tRNA(Cys) + 4 His-tRNA(His) + 26 Tyr-tRNA(Tyr) + 30 Ala-tRNA(Ala) + 13 Asn-tRNA(Asn) + 11 Gln-tRNA(Gln) + 44 Gly-tRNA(Gly) + 29 Lys-tRNA(Lys) + 21 Phe-tRNA(Phe) + 14 Pro-tRNA(Pro) + 43 Ser-tRNA(Ser) + 20 Thr-tRNA(Thr) + 14 Asp-tRNA(Asp) + 12 s_0428 + 17 s_0748 -> 1902 H+ + 951 ADP + 1902 phosphate + 951 GDP + 43 tRNA(Val), cytoplasmic + 44 tRNA(Ile), cytoplasmic + 54 tRNA(Leu), cytoplasmic + 11 tRNA(Trp), cytoplasmic + 13 tRNA(Met), cytoplasmic + 12 tRNA(Cys), cytoplasmic + 4 tRNA(His), cytoplasmic + 26 tRNA(Tyr), cytoplasmic + 30 tRNA(Ala), cytoplasmic + 13 tRNA(Asn), cytoplasmic + 11 tRNA(Gln), cytoplasmic + 44 tRNA(Gly), cytoplasmic + 29 tRNA(Lys), cytoplasmic + 21 tRNA(Phe), cytoplasmic + 14 tRNA(Pro), cytoplasmic + 43 tRNA(Ser), cytoplasmic + 20 tRNA(Thr), cytoplasmic + 14 tRNA(Asp), cytoplasmic + KLMA 10295 peptide + 12 s_1583 + 17 s_1591 in the cytoplasm. r_KLMA_10295_peptide_translation, no gene assigned.
- KLMA 10295 peptide -> KLMA 10295 translocate 1 in the cytoplasm. KLMA_10295 signal peptide recognition, no gene assigned.
- KLMA 10295 translocate 1 -> KLMA 10295 translocate 2 in the cytoplasm. KLMA_10295 signal peptide recognition, no gene assigned.
- 2 H2O + 2 GTP + KLMA 10295 translocate 2 -> H+ + 2 phosphate + 2 GDP + KLMA 10295 translocate 3 in the cytoplasm. Biding of KLMA_10295-SRPC-SRC to the translocator SEC61C SRCPC and SRC dissociation, no gene assigned.
- 2 H2O + 2 GTP + KLMA 10295 translocate 2 -> H+ + 2 phosphate + 2 GDP + KLMA 10295 translocate 3 in the cytoplasm. Biding of KLMA_10295-SRPC-SRC to the translocator SEC61C alternative SRCPC and SRC dissociation, no gene assigned.
- 679 ATP + 1358 H2O + 679 GTP + 24 Val-tRNA(Val) + 19 Ile-tRNA(Ile) + 36 Leu-tRNA(Leu) + 4 Trp-tRNA(Trp) + 7 Met-tRNA(Met) + 5 Cys-tRNA(Cys) + 9 His-tRNA(His) + 12 Tyr-tRNA(Tyr) + 20 Ala-tRNA(Ala) + 16 Asn-tRNA(Asn) + 8 Gln-tRNA(Gln) + 23 Gly-tRNA(Gly) + 19 Lys-tRNA(Lys) + 19 Phe-tRNA(Phe) + 17 Pro-tRNA(Pro) + 25 Ser-tRNA(Ser) + 22 Thr-tRNA(Thr) + 30 Asp-tRNA(Asp) + 6 s_0428 + 18 s_0748 -> 1358 H+ + 679 ADP + 1358 phosphate + 679 GDP + 24 tRNA(Val), cytoplasmic + 19 tRNA(Ile), cytoplasmic + 36 tRNA(Leu), cytoplasmic + 4 tRNA(Trp), cytoplasmic + 7 tRNA(Met), cytoplasmic + 5 tRNA(Cys), cytoplasmic + 9 tRNA(His), cytoplasmic + 12 tRNA(Tyr), cytoplasmic + 20 tRNA(Ala), cytoplasmic + 16 tRNA(Asn), cytoplasmic + 8 tRNA(Gln), cytoplasmic + 23 tRNA(Gly), cytoplasmic + 19 tRNA(Lys), cytoplasmic + 19 tRNA(Phe), cytoplasmic + 17 tRNA(Pro), cytoplasmic + 25 tRNA(Ser), cytoplasmic + 22 tRNA(Thr), cytoplasmic + 30 tRNA(Asp), cytoplasmic + KLMA 10297 peptide + 6 s_1583 + 18 s_1591 in the cytoplasm. r_KLMA_10297_peptide_translation, no gene assigned.
- KLMA 10297 peptide -> KLMA 10297 folding in the cytoplasm. KLMA_10297 folding into c, no gene assigned.
- KLMA 10297 folding -> r 0545 complex in the cytoplasm. r_0545_complex_formation, no gene assigned.
- KLMA 10297 folding -> r 0959 complex in the cytoplasm. r_0959_complex_formation, no gene assigned.
- KLMA 10297 folding -> r 0969 complex in the cytoplasm. r_0969_complex_formation, no gene assigned.
- KLMA 10297 folding -> KLMA 10297 misfolding in the cytoplasm. KLMA_10297 Misfolding, no gene assigned.
- KLMA 10297 misfolding -> KLMA 10297 subunit in the cytoplasm. KLMA_10297 Misfolding, no gene assigned.
- 439 ATP + 439 H2O + KLMA 10297 subunit -> 439 H+ + 439 ADP + 439 phosphate + 23 L-glycine + 25 L-serine + 18 L-glutamate + 8 L-glutamine + 30 L-aspartate + 20 L-alanine + 16 L-asparagine + 6 L-arginine + 22 L-threonine + 5 L-cysteine + 4 L-tryptophan + 7 L-methionine + 36 L-leucine + 24 L-valine + 19 L-isoleucine + 19 L-lysine + 17 L-proline + 9 L-histidine + 19 L-phenylalanine + 12 L-tyrosine in the cytoplasm. r_KLMA_10297_subunit_degradation, no gene assigned.
- 1031 ATP + 2062 H2O + 1031 GTP + 27 Val-tRNA(Val) + 44 Ile-tRNA(Ile) + 62 Leu-tRNA(Leu) + 9 Trp-tRNA(Trp) + 14 Met-tRNA(Met) + 7 Cys-tRNA(Cys) + 7 His-tRNA(His) + 22 Tyr-tRNA(Tyr) + 24 Ala-tRNA(Ala) + 30 Asn-tRNA(Asn) + 21 Gln-tRNA(Gln) + 28 Gly-tRNA(Gly) + 41 Lys-tRNA(Lys) + 22 Phe-tRNA(Phe) + 24 Pro-tRNA(Pro) + 30 Ser-tRNA(Ser) + 29 Thr-tRNA(Thr) + 23 Asp-tRNA(Asp) + 21 s_0428 + 30 s_0748 -> 2062 H+ + 1031 ADP + 2062 phosphate + 1031 GDP + 27 tRNA(Val), cytoplasmic + 44 tRNA(Ile), cytoplasmic + 62 tRNA(Leu), cytoplasmic + 9 tRNA(Trp), cytoplasmic + 14 tRNA(Met), cytoplasmic + 7 tRNA(Cys), cytoplasmic + 7 tRNA(His), cytoplasmic + 22 tRNA(Tyr), cytoplasmic + 24 tRNA(Ala), cytoplasmic + 30 tRNA(Asn), cytoplasmic + 21 tRNA(Gln), cytoplasmic + 28 tRNA(Gly), cytoplasmic + 41 tRNA(Lys), cytoplasmic + 22 tRNA(Phe), cytoplasmic + 24 tRNA(Pro), cytoplasmic + 30 tRNA(Ser), cytoplasmic + 29 tRNA(Thr), cytoplasmic + 23 tRNA(Asp), cytoplasmic + KLMA 10298 peptide + 21 s_1583 + 30 s_1591 in the cytoplasm. r_KLMA_10298_peptide_translation, no gene assigned.
- KLMA 10298 peptide -> KLMA 10298 translocate 1 in the cytoplasm. KLMA_10298 signal peptide recognition, no gene assigned.
- KLMA 10298 translocate 1 -> KLMA 10298 translocate 2 in the cytoplasm. KLMA_10298 signal peptide recognition, no gene assigned.
- 2 H2O + 2 GTP + KLMA 10298 translocate 2 -> H+ + 2 phosphate + 2 GDP + KLMA 10298 translocate 3 in the cytoplasm. Biding of KLMA_10298-SRPC-SRC to the translocator SEC61C SRCPC and SRC dissociation, no gene assigned.
- 2 H2O + 2 GTP + KLMA 10298 translocate 2 -> H+ + 2 phosphate + 2 GDP + KLMA 10298 translocate 3 in the cytoplasm. Biding of KLMA_10298-SRPC-SRC to the translocator SEC61C alternative SRCPC and SRC dissociation, no gene assigned.
- 463 ATP + 926 H2O + 463 GTP + 15 Val-tRNA(Val) + 17 Ile-tRNA(Ile) + 19 Leu-tRNA(Leu) + 6 Met-tRNA(Met) + 3 Cys-tRNA(Cys) + 8 His-tRNA(His) + 7 Tyr-tRNA(Tyr) + 14 Ala-tRNA(Ala) + 16 Asn-tRNA(Asn) + 12 Gln-tRNA(Gln) + 14 Gly-tRNA(Gly) + 12 Lys-tRNA(Lys) + 10 Phe-tRNA(Phe) + 2 Pro-tRNA(Pro) + 13 Ser-tRNA(Ser) + 12 Thr-tRNA(Thr) + 20 Asp-tRNA(Asp) + 17 s_0428 + 14 s_0748 -> 926 H+ + 463 ADP + 926 phosphate + 463 GDP + 15 tRNA(Val), cytoplasmic + 17 tRNA(Ile), cytoplasmic + 19 tRNA(Leu), cytoplasmic + 6 tRNA(Met), cytoplasmic + 3 tRNA(Cys), cytoplasmic + 8 tRNA(His), cytoplasmic + 7 tRNA(Tyr), cytoplasmic + 14 tRNA(Ala), cytoplasmic + 16 tRNA(Asn), cytoplasmic + 12 tRNA(Gln), cytoplasmic + 14 tRNA(Gly), cytoplasmic + 12 tRNA(Lys), cytoplasmic + 10 tRNA(Phe), cytoplasmic + 2 tRNA(Pro), cytoplasmic + 13 tRNA(Ser), cytoplasmic + 12 tRNA(Thr), cytoplasmic + 20 tRNA(Asp), cytoplasmic + KLMA 10305 peptide + 17 s_1583 + 14 s_1591 in the cytoplasm. r_KLMA_10305_peptide_translation, no gene assigned.
- KLMA 10305 peptide -> KLMA 10305 folding in the cytoplasm. KLMA_10305 folding into c, no gene assigned.
- KLMA 10305 folding -> r 0024 4 fwd complex in the cytoplasm. r_0024_4_fwd_complex_formation, no gene assigned.
- KLMA 10305 folding -> r 0024 4 rvs complex in the cytoplasm. r_0024_4_rvs_complex_formation, no gene assigned.
- KLMA 10305 folding -> KLMA 10305 misfolding in the cytoplasm. KLMA_10305 Misfolding, no gene assigned.
- KLMA 10305 misfolding -> KLMA 10305 subunit in the cytoplasm. KLMA_10305 Misfolding, no gene assigned.
- 299 ATP + 299 H2O + KLMA 10305 subunit -> 299 H+ + 299 ADP + 299 phosphate + 14 L-glycine + 13 L-serine + 14 L-glutamate + 12 L-glutamine + 20 L-aspartate + 14 L-alanine + 16 L-asparagine + 17 L-arginine + 12 L-threonine + 3 L-cysteine + 6 L-methionine + 19 L-leucine + 15 L-valine + 17 L-isoleucine + 12 L-lysine + 2 L-proline + 8 L-histidine + 10 L-phenylalanine + 7 L-tyrosine in the cytoplasm. r_KLMA_10305_subunit_degradation, no gene assigned.
- 1027 ATP + 2054 H2O + 1027 GTP + 38 Val-tRNA(Val) + 47 Ile-tRNA(Ile) + 70 Leu-tRNA(Leu) + 3 Trp-tRNA(Trp) + 10 Met-tRNA(Met) + 12 Cys-tRNA(Cys) + 8 His-tRNA(His) + 25 Tyr-tRNA(Tyr) + 29 Ala-tRNA(Ala) + 15 Asn-tRNA(Asn) + 14 Gln-tRNA(Gln) + 37 Gly-tRNA(Gly) + 22 Lys-tRNA(Lys) + 38 Phe-tRNA(Phe) + 22 Pro-tRNA(Pro) + 37 Ser-tRNA(Ser) + 34 Thr-tRNA(Thr) + 18 Asp-tRNA(Asp) + 14 s_0428 + 20 s_0748 -> 2054 H+ + 1027 ADP + 2054 phosphate + 1027 GDP + 38 tRNA(Val), cytoplasmic + 47 tRNA(Ile), cytoplasmic + 70 tRNA(Leu), cytoplasmic + 3 tRNA(Trp), cytoplasmic + 10 tRNA(Met), cytoplasmic + 12 tRNA(Cys), cytoplasmic + 8 tRNA(His), cytoplasmic + 25 tRNA(Tyr), cytoplasmic + 29 tRNA(Ala), cytoplasmic + 15 tRNA(Asn), cytoplasmic + 14 tRNA(Gln), cytoplasmic + 37 tRNA(Gly), cytoplasmic + 22 tRNA(Lys), cytoplasmic + 38 tRNA(Phe), cytoplasmic + 22 tRNA(Pro), cytoplasmic + 37 tRNA(Ser), cytoplasmic + 34 tRNA(Thr), cytoplasmic + 18 tRNA(Asp), cytoplasmic + KLMA 10311 peptide + 14 s_1583 + 20 s_1591 in the cytoplasm. r_KLMA_10311_peptide_translation, no gene assigned.
- KLMA 10311 peptide -> KLMA 10311 translocate 1 in the cytoplasm. KLMA_10311 signal peptide recognition, no gene assigned.
- KLMA 10311 translocate 1 -> KLMA 10311 translocate 2 in the cytoplasm. KLMA_10311 signal peptide recognition, no gene assigned.
- 2 H2O + 2 GTP + KLMA 10311 translocate 2 -> H+ + 2 phosphate + 2 GDP + KLMA 10311 translocate 3 in the cytoplasm. Biding of KLMA_10311-SRPC-SRC to the translocator SEC61C SRCPC and SRC dissociation, no gene assigned.
- 2 H2O + 2 GTP + KLMA 10311 translocate 2 -> H+ + 2 phosphate + 2 GDP + KLMA 10311 translocate 3 in the cytoplasm. Biding of KLMA_10311-SRPC-SRC to the translocator SEC61C alternative SRCPC and SRC dissociation, no gene assigned.
- 901 ATP + 1802 H2O + 901 GTP + 26 Val-tRNA(Val) + 38 Ile-tRNA(Ile) + 47 Leu-tRNA(Leu) + 4 Trp-tRNA(Trp) + 7 Met-tRNA(Met) + 5 Cys-tRNA(Cys) + 11 His-tRNA(His) + 17 Tyr-tRNA(Tyr) + 31 Ala-tRNA(Ala) + 26 Asn-tRNA(Asn) + 15 Gln-tRNA(Gln) + 26 Gly-tRNA(Gly) + 25 Lys-tRNA(Lys) + 14 Phe-tRNA(Phe) + 18 Pro-tRNA(Pro) + 40 Ser-tRNA(Ser) + 28 Thr-tRNA(Thr) + 22 Asp-tRNA(Asp) + 17 s_0428 + 33 s_0748 -> 1802 H+ + 901 ADP + 1802 phosphate + 901 GDP + 26 tRNA(Val), cytoplasmic + 38 tRNA(Ile), cytoplasmic + 47 tRNA(Leu), cytoplasmic + 4 tRNA(Trp), cytoplasmic + 7 tRNA(Met), cytoplasmic + 5 tRNA(Cys), cytoplasmic + 11 tRNA(His), cytoplasmic + 17 tRNA(Tyr), cytoplasmic + 31 tRNA(Ala), cytoplasmic + 26 tRNA(Asn), cytoplasmic + 15 tRNA(Gln), cytoplasmic + 26 tRNA(Gly), cytoplasmic + 25 tRNA(Lys), cytoplasmic + 14 tRNA(Phe), cytoplasmic + 18 tRNA(Pro), cytoplasmic + 40 tRNA(Ser), cytoplasmic + 28 tRNA(Thr), cytoplasmic + 22 tRNA(Asp), cytoplasmic + KLMA 10313 peptide + 17 s_1583 + 33 s_1591 in the cytoplasm. r_KLMA_10313_peptide_translation, no gene assigned.
- KLMA 10313 peptide -> KLMA 10313 folding in the cytoplasm. KLMA_10313 folding into c, no gene assigned.
- KLMA 10313 folding -> r 1061 complex in the cytoplasm. r_1061_complex_formation, no gene assigned.
- KLMA 10313 folding -> KLMA 10313 misfolding in the cytoplasm. KLMA_10313 Misfolding, no gene assigned.
- KLMA 10313 misfolding -> KLMA 10313 subunit in the cytoplasm. KLMA_10313 Misfolding, no gene assigned.
- 583 ATP + 583 H2O + KLMA 10313 subunit -> 583 H+ + 583 ADP + 583 phosphate + 26 L-glycine + 40 L-serine + 33 L-glutamate + 15 L-glutamine + 22 L-aspartate + 31 L-alanine + 26 L-asparagine + 17 L-arginine + 28 L-threonine + 5 L-cysteine + 4 L-tryptophan + 7 L-methionine + 47 L-leucine + 26 L-valine + 38 L-isoleucine + 25 L-lysine + 18 L-proline + 11 L-histidine + 14 L-phenylalanine + 17 L-tyrosine in the cytoplasm. r_KLMA_10313_subunit_degradation, no gene assigned.
- 525 ATP + 1050 H2O + 525 GTP + 15 Val-tRNA(Val) + 23 Ile-tRNA(Ile) + 26 Leu-tRNA(Leu) + Trp-tRNA(Trp) + 4 Met-tRNA(Met) + Cys-tRNA(Cys) + 5 His-tRNA(His) + 11 Tyr-tRNA(Tyr) + 7 Ala-tRNA(Ala) + 17 Asn-tRNA(Asn) + 5 Gln-tRNA(Gln) + 15 Gly-tRNA(Gly) + 23 Lys-tRNA(Lys) + 15 Phe-tRNA(Phe) + 14 Pro-tRNA(Pro) + 15 Ser-tRNA(Ser) + 22 Thr-tRNA(Thr) + 11 Asp-tRNA(Asp) + 10 s_0428 + 22 s_0748 -> 1050 H+ + 525 ADP + 1050 phosphate + 525 GDP + 15 tRNA(Val), cytoplasmic + 23 tRNA(Ile), cytoplasmic + 26 tRNA(Leu), cytoplasmic + tRNA(Trp), cytoplasmic + 4 tRNA(Met), cytoplasmic + tRNA(Cys), cytoplasmic + 5 tRNA(His), cytoplasmic + 11 tRNA(Tyr), cytoplasmic + 7 tRNA(Ala), cytoplasmic + 17 tRNA(Asn), cytoplasmic + 5 tRNA(Gln), cytoplasmic + 15 tRNA(Gly), cytoplasmic + 23 tRNA(Lys), cytoplasmic + 15 tRNA(Phe), cytoplasmic + 14 tRNA(Pro), cytoplasmic + 15 tRNA(Ser), cytoplasmic + 22 tRNA(Thr), cytoplasmic + 11 tRNA(Asp), cytoplasmic + KLMA 10316 peptide + 10 s_1583 + 22 s_1591 in the cytoplasm. r_KLMA_10316_peptide_translation, no gene assigned.
- KLMA 10316 peptide -> KLMA 10316 folding in the cytoplasm. KLMA_10316 folding into c, no gene assigned.
- KLMA 10316 folding -> r 1030 fwd complex in the cytoplasm. r_1030_fwd_complex_formation, no gene assigned.
- KLMA 10316 folding -> r 1030 rvs complex in the cytoplasm. r_1030_rvs_complex_formation, no gene assigned.
- KLMA 10316 folding -> KLMA 10316 misfolding in the cytoplasm. KLMA_10316 Misfolding, no gene assigned.
- KLMA 10316 misfolding -> KLMA 10316 subunit in the cytoplasm. KLMA_10316 Misfolding, no gene assigned.
- 339 ATP + 339 H2O + KLMA 10316 subunit -> 339 H+ + 339 ADP + 339 phosphate + 15 L-glycine + 15 L-serine + 22 L-glutamate + 5 L-glutamine + 11 L-aspartate + 7 L-alanine + 17 L-asparagine + 10 L-arginine + 22 L-threonine + L-cysteine + L-tryptophan + 4 L-methionine + 26 L-leucine + 15 L-valine + 23 L-isoleucine + 23 L-lysine + 14 L-proline + 5 L-histidine + 15 L-phenylalanine + 11 L-tyrosine in the cytoplasm. r_KLMA_10316_subunit_degradation, no gene assigned.